Metabolic pathways - Leptotrichia wadei (part 1 of 5)
KEGG pathway lwd01100
Organism: Leptotrichia wadei (Prokaryotes > Bacteria > Fusobacteriota > Leptotrichia)
Genes are placed on KEGG's reference pathway by orthology. The organism may not use every step.
Only part of this genome's gene assignments is listed here.
Class: Pathway map

Fatty acid biosynthesis, elongation (module M00083, complete in this genome)
1) Acetyl-[acyl-carrier protein] + Malonyl-[acyl-carrier protein] <=> Acetoacetyl-[acp]. Acetyl-[acyl-carrier protein] + Malonyl-[acyl-carrier protein] <=> Acetoacetyl-[acp] + CO2 + Acyl-carrier protein (R04355, EC 2.3.1.179). Catalysed by 3-oxoacyl-[acyl-carrier-protein] synthase II: fabF (JCM16777_1117).
2) Acetoacetyl-[acp] <=> (3R)-3-Hydroxybutanoyl-[acyl-carrier protein]. (3R)-3-Hydroxybutanoyl-[acyl-carrier protein] + NADP+ <=> Acetoacetyl-[acp] + NADPH + H+ (R04533, EC 1.1.1.100). Catalysed by 3-oxoacyl-[acyl-carrier protein] reductase: JCM16777_0553, JCM16777_1757.
3) (3R)-3-Hydroxybutanoyl-[acyl-carrier protein] <=> But-2-enoyl-[acyl-carrier protein]. (3R)-3-Hydroxybutanoyl-[acyl-carrier protein] <=> But-2-enoyl-[acyl-carrier protein] + H2O (R04428, EC 4.2.1.59). Catalysed by 3-hydroxyacyl-[acyl-carrier-protein] dehydratase: fabZ (JCM16777_1366).
4) But-2-enoyl-[acyl-carrier protein] <=> Butyryl-[acp]. Butyryl-[acp] + NAD+ <=> But-2-enoyl-[acyl-carrier protein] + NADH + H+ (R04429, EC 1.3.1.9). Catalysed by enoyl-[acyl-carrier protein] reductase / trans-2-enoyl-CoA reductase (NAD+): fabV (JCM16777_1291); enoyl-[acyl-carrier protein] reductase II: JCM16777_0046.
5) Butyryl-[acp] + Malonyl-[acyl-carrier protein] <=> 3-Oxohexanoyl-[acp]. Butyryl-[acp] + Malonyl-[acyl-carrier protein] <=> 3-Oxohexanoyl-[acp] + CO2 + Acyl-carrier protein (R04952, EC 2.3.1.179). Catalysed by 3-oxoacyl-[acyl-carrier-protein] synthase II: fabF.
6) 3-Oxohexanoyl-[acp] <=> (3R)-3-Hydroxyhexanoyl-[acyl-carrier protein]. (3R)-3-Hydroxyhexanoyl-[acyl-carrier protein] + NADP+ <=> 3-Oxohexanoyl-[acp] + NADPH + H+ (R04953, EC 1.1.1.100). Catalysed by 3-oxoacyl-[acyl-carrier protein] reductase: JCM16777_0553, JCM16777_1757.
7) (3R)-3-Hydroxyhexanoyl-[acyl-carrier protein] <=> trans-Hex-2-enoyl-[acp]. (3R)-3-Hydroxyhexanoyl-[acyl-carrier protein] <=> trans-Hex-2-enoyl-[acp] + H2O (R04954, EC 4.2.1.59). Catalysed by 3-hydroxyacyl-[acyl-carrier-protein] dehydratase: fabZ.
8) trans-Hex-2-enoyl-[acp] <=> Hexanoyl-[acp]. Hexanoyl-[acp] + NAD+ <=> trans-Hex-2-enoyl-[acp] + NADH + H+ (R04955, EC 1.3.1.9). Catalysed by enoyl-[acyl-carrier protein] reductase / trans-2-enoyl-CoA reductase (NAD+): fabV; enoyl-[acyl-carrier protein] reductase II: JCM16777_0046.
9) Hexanoyl-[acp] + Malonyl-[acyl-carrier protein] <=> 3-Oxooctanoyl-[acp]. Hexanoyl-[acp] + Malonyl-[acyl-carrier protein] <=> 3-Oxooctanoyl-[acp] + CO2 + Acyl-carrier protein (R04957, EC 2.3.1.179). Catalysed by 3-oxoacyl-[acyl-carrier-protein] synthase II: fabF.
10) 3-Oxooctanoyl-[acp] <=> (3R)-3-Hydroxyoctanoyl-[acyl-carrier protein]. (3R)-3-Hydroxyoctanoyl-[acyl-carrier protein] + NADP+ <=> 3-Oxooctanoyl-[acp] + NADPH + H+ (R04536, EC 1.1.1.100). Catalysed by 3-oxoacyl-[acyl-carrier protein] reductase: JCM16777_0553, JCM16777_1757.
11) (3R)-3-Hydroxyoctanoyl-[acyl-carrier protein] <=> trans-Oct-2-enoyl-[acp]. (3R)-3-Hydroxyoctanoyl-[acyl-carrier protein] <=> trans-Oct-2-enoyl-[acp] + H2O (R04537, EC 4.2.1.59). Catalysed by 3-hydroxyacyl-[acyl-carrier-protein] dehydratase: fabZ.
12) trans-Oct-2-enoyl-[acp] <=> Octanoyl-[acp]. Octanoyl-[acp] + NAD+ <=> trans-Oct-2-enoyl-[acp] + NADH + H+ (R04958, EC 1.3.1.9). Catalysed by enoyl-[acyl-carrier protein] reductase / trans-2-enoyl-CoA reductase (NAD+): fabV; enoyl-[acyl-carrier protein] reductase II: JCM16777_0046.
13) Octanoyl-[acp] + Malonyl-[acyl-carrier protein] <=> 3-Oxodecanoyl-[acp]. Octanoyl-[acp] + Malonyl-[acyl-carrier protein] <=> 3-Oxodecanoyl-[acp] + CO2 + Acyl-carrier protein (R04960, EC 2.3.1.179). Catalysed by 3-oxoacyl-[acyl-carrier-protein] synthase II: fabF.
14) 3-Oxodecanoyl-[acp] <=> (3R)-3-Hydroxydecanoyl-[acyl-carrier protein]. (3R)-3-Hydroxydecanoyl-[acyl-carrier protein] + NADP+ <=> 3-Oxodecanoyl-[acp] + NADPH (R04534, EC 1.1.1.100). Catalysed by 3-oxoacyl-[acyl-carrier protein] reductase: JCM16777_0553, JCM16777_1757.
15) (3R)-3-Hydroxydecanoyl-[acyl-carrier protein] <=> trans-Dec-2-enoyl-[acp]. (3R)-3-Hydroxydecanoyl-[acyl-carrier protein] <=> trans-Dec-2-enoyl-[acp] + H2O (R04535, EC 4.2.1.59). Catalysed by 3-hydroxyacyl-[acyl-carrier-protein] dehydratase: fabZ.
16) trans-Dec-2-enoyl-[acp] <=> Decanoyl-[acp]. Decanoyl-[acp] + NAD+ <=> trans-Dec-2-enoyl-[acp] + NADH + H+ (R04961, EC 1.3.1.9). Catalysed by enoyl-[acyl-carrier protein] reductase / trans-2-enoyl-CoA reductase (NAD+): fabV; enoyl-[acyl-carrier protein] reductase II: JCM16777_0046.
17) Decanoyl-[acp] + Malonyl-[acyl-carrier protein] <=> 3-Oxododecanoyl-[acp]. Decanoyl-[acp] + Malonyl-[acyl-carrier protein] <=> 3-Oxododecanoyl-[acp] + CO2 + Acyl-carrier protein (R04963, EC 2.3.1.179). Catalysed by 3-oxoacyl-[acyl-carrier-protein] synthase II: fabF.
18) 3-Oxododecanoyl-[acp] <=> (3R)-3-Hydroxydodecanoyl-[acyl-carrier protein]. (3R)-3-Hydroxydodecanoyl-[acyl-carrier protein] + NADP+ <=> 3-Oxododecanoyl-[acp] + NADPH + H+ (R04964, EC 1.1.1.100). Catalysed by 3-oxoacyl-[acyl-carrier protein] reductase: JCM16777_0553, JCM16777_1757.
19) (3R)-3-Hydroxydodecanoyl-[acyl-carrier protein] <=> trans-Dodec-2-enoyl-[acp]. (3R)-3-Hydroxydodecanoyl-[acyl-carrier protein] <=> trans-Dodec-2-enoyl-[acp] + H2O (R04965, EC 4.2.1.59). Catalysed by 3-hydroxyacyl-[acyl-carrier-protein] dehydratase: fabZ.
20) trans-Dodec-2-enoyl-[acp] <=> Dodecanoyl-[acyl-carrier protein]. Dodecanoyl-[acyl-carrier protein] + NAD+ <=> trans-Dodec-2-enoyl-[acp] + NADH + H+ (R04724, EC 1.3.1.9). Catalysed by enoyl-[acyl-carrier protein] reductase / trans-2-enoyl-CoA reductase (NAD+): fabV; enoyl-[acyl-carrier protein] reductase II: JCM16777_0046.
21) Dodecanoyl-[acyl-carrier protein] + Malonyl-[acyl-carrier protein] <=> 3-Oxotetradecanoyl-[acp]. Dodecanoyl-[acyl-carrier protein] + Malonyl-[acyl-carrier protein] <=> 3-Oxotetradecanoyl-[acp] + CO2 + Acyl-carrier protein (R04726, EC 2.3.1.179). Catalysed by 3-oxoacyl-[acyl-carrier-protein] synthase II: fabF.
22) 3-Oxotetradecanoyl-[acp] <=> (3R)-3-Hydroxytetradecanoyl-[acyl-carrier protein]. (3R)-3-Hydroxytetradecanoyl-[acyl-carrier protein] + NADP+ <=> 3-Oxotetradecanoyl-[acp] + NADPH + H+ (R04566, EC 1.1.1.100). Catalysed by 3-oxoacyl-[acyl-carrier protein] reductase: JCM16777_0553, JCM16777_1757.
23) (3R)-3-Hydroxytetradecanoyl-[acyl-carrier protein] <=> trans-Tetradec-2-enoyl-[acp]. (3R)-3-Hydroxytetradecanoyl-[acyl-carrier protein] <=> trans-Tetradec-2-enoyl-[acp] + H2O (R04568, EC 4.2.1.59). Catalysed by 3-hydroxyacyl-[acyl-carrier-protein] dehydratase: fabZ.
24) trans-Tetradec-2-enoyl-[acp] <=> Tetradecanoyl-[acp]. Tetradecanoyl-[acp] + NAD+ <=> trans-Tetradec-2-enoyl-[acp] + NADH + H+ (R04966, EC 1.3.1.9). Catalysed by enoyl-[acyl-carrier protein] reductase / trans-2-enoyl-CoA reductase (NAD+): fabV; enoyl-[acyl-carrier protein] reductase II: JCM16777_0046.
25) Tetradecanoyl-[acp] + Malonyl-[acyl-carrier protein] <=> 3-Oxohexadecanoyl-[acp]. Tetradecanoyl-[acp] + Malonyl-[acyl-carrier protein] <=> 3-Oxohexadecanoyl-[acp] + CO2 + Acyl-carrier protein (R04968, EC 2.3.1.179). Catalysed by 3-oxoacyl-[acyl-carrier-protein] synthase II: fabF.
26) 3-Oxohexadecanoyl-[acp] <=> (3R)-3-Hydroxypalmitoyl-[acyl-carrier protein]. (3R)-3-Hydroxypalmitoyl-[acyl-carrier protein] + NADP+ <=> 3-Oxohexadecanoyl-[acp] + NADPH + H+ (R04543, EC 1.1.1.100). Catalysed by 3-oxoacyl-[acyl-carrier protein] reductase: JCM16777_0553, JCM16777_1757.
27) (3R)-3-Hydroxypalmitoyl-[acyl-carrier protein] <=> trans-Hexadec-2-enoyl-[acp]. (3R)-3-Hydroxypalmitoyl-[acyl-carrier protein] <=> trans-Hexadec-2-enoyl-[acp] + H2O (R04544, EC 4.2.1.59). Catalysed by 3-hydroxyacyl-[acyl-carrier-protein] dehydratase: fabZ.
28) trans-Hexadec-2-enoyl-[acp] <=> Hexadecanoyl-[acp]. Hexadecanoyl-[acp] + NAD+ <=> trans-Hexadec-2-enoyl-[acp] + NADH + H+ (R04969, EC 1.3.1.9). Catalysed by enoyl-[acyl-carrier protein] reductase / trans-2-enoyl-CoA reductase (NAD+): fabV; enoyl-[acyl-carrier protein] reductase II: JCM16777_0046.

Valine/isoleucine biosynthesis, pyruvate => valine / 2-oxobutanoate => isoleucine (module M00019, complete in this genome)
1) Pyruvate <=> (S)-2-Acetolactate. (S)-2-Acetolactate + CO2 <=> 2 Pyruvate (R00226, EC 2.2.1.6). Catalysed by acetolactate synthase I/II/III large subunit: JCM16777_0490; acetolactate synthase I/III small subunit: JCM16777_0491.
2) (S)-2-Acetolactate <=> 3-Hydroxy-3-methyl-2-oxobutanoic acid (R05071, EC 1.1.1.86). Catalysed by ketol-acid reductoisomerase: ilvC (JCM16777_1697).
3) 3-Hydroxy-3-methyl-2-oxobutanoic acid => (R)-2,3-Dihydroxy-3-methylbutanoate. (R)-2,3-Dihydroxy-3-methylbutanoate + NADP+ <=> 3-Hydroxy-3-methyl-2-oxobutanoic acid + NADPH + H+ (R04440, EC 1.1.1.86). Catalysed by ketol-acid reductoisomerase: ilvC.
- Alternative to steps 2-3: (S)-2-Acetolactate => (R)-2,3-Dihydroxy-3-methylbutanoate. (R)-2,3-Dihydroxy-3-methylbutanoate + NADP+ <=> (S)-2-Acetolactate + NADPH + H+ (R04439, EC 1.1.1.86). Catalysed by ketol-acid reductoisomerase: ilvC.
4) (R)-2,3-Dihydroxy-3-methylbutanoate <=> 3-Methyl-2-oxobutanoic acid. (R)-2,3-Dihydroxy-3-methylbutanoate <=> 3-Methyl-2-oxobutanoic acid + H2O (R04441, EC 4.2.1.9). Catalysed by dihydroxy-acid dehydratase: JCM16777_0487.
5) 3-Methyl-2-oxobutanoic acid <=> L-Valine. L-Valine + 2-Oxoglutarate <=> 3-Methyl-2-oxobutanoic acid + L-Glutamate (R01214, EC 2.6.1.42). Catalysed by branched-chain amino acid aminotransferase: JCM16777_0377.
6) New starting compound: 2-Oxobutanoate <=> (S)-2-Aceto-2-hydroxybutanoate. Pyruvate + 2-Oxobutanoate <=> (S)-2-Aceto-2-hydroxybutanoate + CO2 (R08648, EC 2.2.1.6). Catalysed by acetolactate synthase I/II/III large subunit: JCM16777_0490; acetolactate synthase I/III small subunit: JCM16777_0491.
7) (S)-2-Aceto-2-hydroxybutanoate <=> (R)-3-Hydroxy-3-methyl-2-oxopentanoate (R05069, EC 1.1.1.86). Catalysed by ketol-acid reductoisomerase: ilvC.
8) (R)-3-Hydroxy-3-methyl-2-oxopentanoate => (R)-2,3-Dihydroxy-3-methylpentanoate. (R)-2,3-Dihydroxy-3-methylpentanoate + NADP+ <=> (R)-3-Hydroxy-3-methyl-2-oxopentanoate + NADPH + H+ (R05068, EC 1.1.1.86). Catalysed by ketol-acid reductoisomerase: ilvC.
9) (R)-2,3-Dihydroxy-3-methylpentanoate <=> (S)-3-Methyl-2-oxopentanoic acid. (R)-2,3-Dihydroxy-3-methylpentanoate <=> (S)-3-Methyl-2-oxopentanoic acid + H2O (R05070, EC 4.2.1.9). Catalysed by dihydroxy-acid dehydratase: JCM16777_0487.
10) (S)-3-Methyl-2-oxopentanoic acid <=> L-Isoleucine. L-Isoleucine + 2-Oxoglutarate <=> (S)-3-Methyl-2-oxopentanoic acid + L-Glutamate (R02199, EC 2.6.1.42). Catalysed by branched-chain amino acid aminotransferase: JCM16777_0377.

Histidine biosynthesis, PRPP => histidine (module M00026, complete in this genome)
1) 5-Phospho-alpha-D-ribose 1-diphosphate <=> 1-(5-Phospho-D-ribosyl)-ATP. 1-(5-Phospho-D-ribosyl)-ATP + Diphosphate <=> ATP + 5-Phospho-alpha-D-ribose 1-diphosphate (R01071, EC 2.4.2.17). Catalysed by ATP phosphoribosyltransferase: JCM16777_1083.
2) 1-(5-Phospho-D-ribosyl)-ATP <=> Phosphoribosyl-AMP. 1-(5-Phospho-D-ribosyl)-ATP + H2O <=> Phosphoribosyl-AMP + Diphosphate (R04035, EC 3.6.1.31). Catalysed by phosphoribosyl-AMP cyclohydrolase / phosphoribosyl-ATP pyrophosphohydrolase: hisI (JCM16777_1064).
3) Phosphoribosyl-AMP <=> 5-(5-Phospho-D-ribosylaminoformimino)-1-(5-phosphoribosyl)-imidazole-4-carboxamide. Phosphoribosyl-AMP + H2O <=> 5-(5-Phospho-D-ribosylaminoformimino)-1-(5-phosphoribosyl)-imidazole-4-carboxamide (R04037, EC 3.5.4.19). Catalysed by phosphoribosyl-AMP cyclohydrolase / phosphoribosyl-ATP pyrophosphohydrolase: hisI.
4) 5-(5-Phospho-D-ribosylaminoformimino)-1-(5-phosphoribosyl)-imidazole-4-carboxamide <=> N-(5'-Phospho-D-1'-ribulosylformimino)-5-amino-1-(5''-phospho-D-ribosyl)-4-imidazolecarboxamide (R04640, EC 5.3.1.16). Catalysed by phosphoribosylformimino-5-aminoimidazole carboxamide ribotide isomerase: hisA (JCM16777_1067).
5) N-(5'-Phospho-D-1'-ribulosylformimino)-5-amino-1-(5''-phospho-D-ribosyl)-4-imidazolecarboxamide <=> D-erythro-1-(Imidazol-4-yl)glycerol 3-phosphate. N-(5'-Phospho-D-1'-ribulosylformimino)-5-amino-1-(5''-phospho-D-ribosyl)-4-imidazolecarboxamide + L-Glutamine <=> D-erythro-1-(Imidazol-4-yl)glycerol 3-phosphate + 1-(5'-Phosphoribosyl)-5-amino-4-imidazolecarboxamide + L-Glutamate (R04558, EC 4.3.2.10). Catalysed by imidazole glycerol-phosphate synthase subunit HisF: hisF (JCM16777_1066); imidazole glycerol-phosphate synthase subunit HisH: hisH (JCM16777_1069).
6) D-erythro-1-(Imidazol-4-yl)glycerol 3-phosphate <=> 3-(Imidazol-4-yl)-2-oxopropyl phosphate. D-erythro-1-(Imidazol-4-yl)glycerol 3-phosphate <=> 3-(Imidazol-4-yl)-2-oxopropyl phosphate + H2O (R03457, EC 4.2.1.19). Catalysed by imidazoleglycerol-phosphate dehydratase: JCM16777_1076.
7) 3-(Imidazol-4-yl)-2-oxopropyl phosphate <=> L-Histidinol phosphate. L-Histidinol phosphate + 2-Oxoglutarate <=> 3-(Imidazol-4-yl)-2-oxopropyl phosphate + L-Glutamate (R03243, EC 2.6.1.9). Catalysed by histidinol-phosphate aminotransferase: JCM16777_1078.
8) L-Histidinol phosphate <=> L-Histidinol. L-Histidinol phosphate + H2O <=> L-Histidinol + Orthophosphate (R03013, EC 3.1.3.15). Catalysed by histidinol-phosphatase (PHP family): JCM16777_0694, JCM16777_0760, hisK_2 (JCM16777_1063).
9) L-Histidinol <=> L-Histidinal. L-Histidinol + NAD+ <=> L-Histidinal + NADH + H+ (R03012, EC 1.1.1.23). Catalysed by histidinol dehydrogenase: JCM16777_1082.
10) L-Histidinal <=> L-Histidine. L-Histidinal + H2O + NAD+ <=> L-Histidine + NADH + H+ (R01163, EC 1.1.1.23). Catalysed by histidinol dehydrogenase: JCM16777_1082.

Glycolysis (Embden-Meyerhof pathway), glucose => pyruvate (module M00001, complete in this genome)
1) alpha-D-Glucose <=> alpha-D-Glucose 6-phosphate. ATP + alpha-D-Glucose <=> ADP + alpha-D-Glucose 6-phosphate (R01786, EC 2.7.1.2). Catalysed by glucokinase: glcK (JCM16777_1226).
2) alpha-D-Glucose 6-phosphate <=> D-Fructose 6-phosphate (R13199, EC 5.3.1.9). Catalysed by glucose-6-phosphate isomerase: pgi (JCM16777_2053).
3) D-Fructose 6-phosphate <=> D-Fructose 1,6-bisphosphate. ATP + D-Fructose 6-phosphate <=> ADP + D-Fructose 1,6-bisphosphate (R00756, EC 2.7.1.11). Catalysed by 6-phosphofructokinase 1: JCM16777_0766.
4) D-Fructose 1,6-bisphosphate <=> Glycerone phosphate + D-Glyceraldehyde 3-phosphate (R01068, EC 4.1.2.13). Catalysed by fructose-bisphosphate aldolase, class I: fda (JCM16777_1686); fructose-bisphosphate aldolase, class II: JCM16777_1873.
5) Glycerone phosphate <=> D-Glyceraldehyde 3-phosphate. D-Glyceraldehyde 3-phosphate <=> Glycerone phosphate (R01015, EC 5.3.1.1). Catalysed by triosephosphate isomerase (TIM): JCM16777_0229.
6) D-Glyceraldehyde 3-phosphate <=> 3-Phospho-D-glyceroyl phosphate. D-Glyceraldehyde 3-phosphate + Orthophosphate + NAD+ <=> 3-Phospho-D-glyceroyl phosphate + NADH + H+ (R01061, EC 1.2.1.12). Catalysed by glyceraldehyde 3-phosphate dehydrogenase (phosphorylating): JCM16777_0105.
7) 3-Phospho-D-glyceroyl phosphate <=> 3-Phospho-D-glycerate. ATP + 3-Phospho-D-glycerate <=> ADP + 3-Phospho-D-glyceroyl phosphate (R01512, EC 2.7.2.3). Catalysed by phosphoglycerate kinase: pgk (JCM16777_2032).
8) 3-Phospho-D-glycerate <=> 2-Phospho-D-glycerate. 2-Phospho-D-glycerate <=> 3-Phospho-D-glycerate (R01518, EC 5.4.2.11, 5.4.2.12). Catalysed by 2,3-bisphosphoglycerate-dependent phosphoglycerate mutase: JCM16777_0354; 2,3-bisphosphoglycerate-independent phosphoglycerate mutase: gpmI (JCM16777_1595).
9) 2-Phospho-D-glycerate <=> Phosphoenolpyruvate. 2-Phospho-D-glycerate <=> Phosphoenolpyruvate + H2O (R00658, EC 4.2.1.11). Catalysed by enolase 1/2/3: eno (JCM16777_0253).
10) Phosphoenolpyruvate <=> Pyruvate. ATP + Pyruvate <=> ADP + Phosphoenolpyruvate (R00200, EC 2.7.1.40). Catalysed by pyruvate kinase: JCM16777_0767.

Cobalamin biosynthesis, cobyrinate a,c-diamide => cobalamin (module M00122, complete in this genome)
1) Cob(II)yrinate a,c diamide <=> Adenosyl cobyrinate a,c diamide. 2 ATP + 2 Cob(II)yrinate a,c diamide + [Reduced NADPH---hemoprotein reductase] <=> 2 Triphosphate + 2 Adenosyl cobyrinate a,c diamide + [Oxidized NADPH---hemoprotein reductase] (R12184, EC 2.5.1.17). Catalysed by cob(I)alamin adenosyltransferase: JCM16777_1224.
2) Adenosyl cobyrinate a,c diamide <=> Adenosyl cobyrinate hexaamide. Adenosyl cobyrinate a,c diamide + 4 L-Glutamine + 4 ATP + 4 H2O <=> Adenosyl cobyrinate hexaamide + 4 L-Glutamate + 4 Orthophosphate + 4 ADP (R05225, EC 6.3.5.10). Catalysed by adenosylcobyric acid synthase: JCM16777_0063.
3) Adenosyl cobyrinate hexaamide <=> Adenosyl cobinamide. ATP + Adenosyl cobyrinate hexaamide + (R)-1-Aminopropan-2-ol <=> ADP + Orthophosphate + Adenosyl cobinamide (R07302, EC 6.3.1.10). Catalysed by adenosylcobinamide-phosphate synthase: JCM16777_1711.
4) Adenosyl cobinamide <=> Adenosyl cobinamide phosphate. Adenosyl cobinamide + ATP <=> Adenosyl cobinamide phosphate + ADP (R05221, EC 2.7.1.156). Catalysed by adenosylcobinamide kinase / adenosylcobinamide-phosphate guanylyltransferase: JCM16777_0398. Alternatively: Adenosyl cobinamide + GTP <=> Adenosyl cobinamide phosphate + GDP (R06558, EC 2.7.1.156). Catalysed by adenosylcobinamide kinase / adenosylcobinamide-phosphate guanylyltransferase: JCM16777_0398.
- Alternative to steps 3-4: Adenosyl cobyrinate hexaamide <=> Adenosyl cobinamide phosphate. Adenosyl cobyrinate hexaamide + D-1-Aminopropan-2-ol O-phosphate + ATP <=> Adenosyl cobinamide phosphate + ADP + Orthophosphate (R06529, EC 6.3.1.10). Catalysed by adenosylcobinamide-phosphate synthase: JCM16777_1711.
5) Adenosyl cobinamide phosphate <=> Adenosine-GDP-cobinamide. Adenosyl cobinamide phosphate + GTP <=> Adenosine-GDP-cobinamide + Diphosphate (R05222, EC 2.7.7.62). Catalysed by adenosylcobinamide kinase / adenosylcobinamide-phosphate guanylyltransferase: JCM16777_0398.
6) New starting compound: Dimethylbenzimidazole <=> N1-(5-Phospho-alpha-D-ribosyl)-5,6-dimethylbenzimidazole. Nicotinate D-ribonucleotide + Dimethylbenzimidazole <=> Nicotinate + N1-(5-Phospho-alpha-D-ribosyl)-5,6-dimethylbenzimidazole + H+ (R04148, EC 2.4.2.21). Catalysed by nicotinate-nucleotide--dimethylbenzimidazole phosphoribosyltransferase: JCM16777_1734.
7) N1-(5-Phospho-alpha-D-ribosyl)-5,6-dimethylbenzimidazole <=> alpha-Ribazole. N1-(5-Phospho-alpha-D-ribosyl)-5,6-dimethylbenzimidazole + H2O <=> alpha-Ribazole + Orthophosphate (R04594, EC 3.1.3.73). Catalysed by alpha-ribazole phosphatase: JCM16777_1732.
8) Adenosine-GDP-cobinamide + alpha-Ribazole <=> Cobamide coenzyme. Cobamide coenzyme + GMP <=> Adenosine-GDP-cobinamide + alpha-Ribazole (R05223, EC 2.7.8.26). Catalysed by adenosylcobinamide-GDP ribazoletransferase: JCM16777_1731.

UDP-MurNAc biosynthesis, Fru-6P => UDP-MurNAc (module M00995, complete in this genome)
1) D-Fructose 6-phosphate <=> D-Glucosamine 6-phosphate. L-Glutamine + D-Fructose 6-phosphate <=> L-Glutamate + D-Glucosamine 6-phosphate (R00768, EC 2.6.1.16). Catalysed by glutamine---fructose-6-phosphate transaminase (isomerizing): glmS (JCM16777_1977).
2) D-Glucosamine 6-phosphate <=> alpha-D-Glucosamine 1-phosphate. alpha-D-Glucosamine 1-phosphate <=> D-Glucosamine 6-phosphate (R02060, EC 5.4.2.10). Catalysed by phosphoglucosamine mutase: JCM16777_0635.
3) alpha-D-Glucosamine 1-phosphate <=> N-Acetyl-alpha-D-glucosamine 1-phosphate. Acetyl-CoA + alpha-D-Glucosamine 1-phosphate <=> CoA + N-Acetyl-alpha-D-glucosamine 1-phosphate (R05332, EC 2.3.1.157). Catalysed by bifunctional UDP-N-acetylglucosamine pyrophosphorylase / glucosamine-1-phosphate N-acetyltransferase: JCM16777_0356.
4) N-Acetyl-alpha-D-glucosamine 1-phosphate <=> UDP-N-acetyl-alpha-D-glucosamine. UTP + N-Acetyl-alpha-D-glucosamine 1-phosphate <=> Diphosphate + UDP-N-acetyl-alpha-D-glucosamine (R00416, EC 2.7.7.23). Catalysed by bifunctional UDP-N-acetylglucosamine pyrophosphorylase / glucosamine-1-phosphate N-acetyltransferase: JCM16777_0356.
5) UDP-N-acetyl-alpha-D-glucosamine <=> UDP-N-acetyl-3-(1-carboxyvinyl)-D-glucosamine. Phosphoenolpyruvate + UDP-N-acetyl-alpha-D-glucosamine <=> UDP-N-acetyl-3-(1-carboxyvinyl)-D-glucosamine + Orthophosphate (R00660, EC 2.5.1.7). Catalysed by UDP-N-acetylglucosamine 1-carboxyvinyltransferase: JCM16777_0541.
6) UDP-N-acetyl-3-(1-carboxyvinyl)-D-glucosamine <=> UDP-N-acetylmuramate. UDP-N-acetylmuramate + NAD+ <=> UDP-N-acetyl-3-(1-carboxyvinyl)-D-glucosamine + NADH + H+ (R03191, EC 1.3.1.98). Catalysed by UDP-N-acetylmuramate dehydrogenase: JCM16777_2103. Alternatively: UDP-N-acetylmuramate + NADP+ <=> UDP-N-acetyl-3-(1-carboxyvinyl)-D-glucosamine + NADPH + H+ (R03192, EC 1.3.1.98). Catalysed by UDP-N-acetylmuramate dehydrogenase: JCM16777_2103.

Tryptophan biosynthesis, chorismate => tryptophan (module M00023, complete in this genome)
1) Chorismate <=> Anthranilate. Chorismate + Ammonia <=> Anthranilate + Pyruvate + H2O (R00985, EC 4.1.3.27). Catalysed by anthranilate synthase component I: JCM16777_0873; anthranilate synthase/phosphoribosyltransferase: JCM16777_0874. Alternatively: Chorismate + L-Glutamine <=> Anthranilate + Pyruvate + L-Glutamate (R00986, EC 4.1.3.27). Catalysed by anthranilate synthase component I: JCM16777_0873; anthranilate synthase/phosphoribosyltransferase: JCM16777_0874.
2) Anthranilate <=> N-(5-Phospho-D-ribosyl)anthranilate. N-(5-Phospho-D-ribosyl)anthranilate + Diphosphate <=> Anthranilate + 5-Phospho-alpha-D-ribose 1-diphosphate (R01073, EC 2.4.2.18). Catalysed by anthranilate synthase/phosphoribosyltransferase: JCM16777_0874.
3) N-(5-Phospho-D-ribosyl)anthranilate <=> 1-(2-Carboxyphenylamino)-1-deoxy-D-ribulose 5-phosphate (R03509, EC 5.3.1.24). Catalysed by phosphoribosylanthranilate isomerase: JCM16777_0877.
4) 1-(2-Carboxyphenylamino)-1-deoxy-D-ribulose 5-phosphate <=> Indoleglycerol phosphate. 1-(2-Carboxyphenylamino)-1-deoxy-D-ribulose 5-phosphate <=> Indoleglycerol phosphate + CO2 + H2O (R03508, EC 4.1.1.48). Catalysed by indole-3-glycerol phosphate synthase: JCM16777_0876.
5) Indoleglycerol phosphate <=> L-Tryptophan. L-Serine + Indoleglycerol phosphate <=> L-Tryptophan + D-Glyceraldehyde 3-phosphate + H2O (R02722, EC 4.2.1.20). Catalysed by tryptophan synthase alpha chain: trpA (JCM16777_0879); tryptophan synthase beta chain: trpB (JCM16777_0878).

De novo pyrimidine biosynthesis, glutamine (+ PRPP) => UMP (module M00051, complete in this genome)
1) L-Glutamine <=> Carbamoyl phosphate. 2 ATP + L-Glutamine + HCO3- + H2O <=> 2 ADP + Orthophosphate + L-Glutamate + Carbamoyl phosphate (R00575, EC 6.3.5.5). Catalysed by carbamoyl-phosphate synthase large subunit: carB (JCM16777_0891); carbamoyl-phosphate synthase small subunit: JCM16777_0890.
2) Carbamoyl phosphate <=> N-Carbamoyl-L-aspartate. Carbamoyl phosphate + L-Aspartate <=> Orthophosphate + N-Carbamoyl-L-aspartate (R01397, EC 2.1.3.2). Catalysed by aspartate carbamoyltransferase catalytic subunit: JCM16777_0699; aspartate carbamoyltransferase regulatory subunit: JCM16777_0700.
3) N-Carbamoyl-L-aspartate <=> (S)-Dihydroorotate. (S)-Dihydroorotate + H2O <=> N-Carbamoyl-L-aspartate (R01993, EC 3.5.2.3). Catalysed by dihydroorotase: JCM16777_0704.
4) (S)-Dihydroorotate <=> Orotate. (S)-Dihydroorotate + Fumarate <=> Orotate + Succinate (R01867, EC 1.3.98.1). Catalysed by dihydroorotate dehydrogenase (fumarate): JCM16777_0381.
5) Orotate + 5-Phospho-alpha-D-ribose 1-diphosphate <=> Orotidine 5'-phosphate. Orotidine 5'-phosphate + Diphosphate <=> Orotate + 5-Phospho-alpha-D-ribose 1-diphosphate (R01870, EC 2.4.2.10). Catalysed by orotate phosphoribosyltransferase: JCM16777_0705.
6) Orotidine 5'-phosphate <=> UMP. Orotidine 5'-phosphate <=> UMP + CO2 (R00965, EC 4.1.1.23). Catalysed by orotidine-5'-phosphate decarboxylase: JCM16777_0702.

Threonine biosynthesis, aspartate => homoserine => threonine (module M00018, complete in this genome)
1) L-Aspartate <=> 4-Phospho-L-aspartate. ATP + L-Aspartate <=> ADP + 4-Phospho-L-aspartate (R00480, EC 2.7.2.4). Catalysed by aspartate kinase: JCM16777_0987, lysC_2 (JCM16777_1307).
2) 4-Phospho-L-aspartate <=> L-Aspartate 4-semialdehyde. L-Aspartate 4-semialdehyde + Orthophosphate + NADP+ <=> 4-Phospho-L-aspartate + NADPH + H+ (R02291, EC 1.2.1.11). Catalysed by aspartate-semialdehyde dehydrogenase: JCM16777_0678.
3) L-Aspartate 4-semialdehyde <=> L-Homoserine. L-Homoserine + NAD+ <=> L-Aspartate 4-semialdehyde + NADH + H+ (R01773, EC 1.1.1.3). Catalysed by homoserine dehydrogenase: JCM16777_0986. Alternatively: L-Homoserine + NADP+ <=> L-Aspartate 4-semialdehyde + NADPH + H+ (R01775, EC 1.1.1.3). Catalysed by homoserine dehydrogenase: JCM16777_0986.
4) L-Homoserine <=> O-Phospho-L-homoserine. ATP + L-Homoserine <=> ADP + O-Phospho-L-homoserine (R01771, EC 2.7.1.39). Catalysed by homoserine kinase: thrB (JCM16777_1323).
5) O-Phospho-L-homoserine <=> L-Threonine. O-Phospho-L-homoserine + H2O <=> L-Threonine + Orthophosphate (R01466, EC 4.2.3.1). Catalysed by threonine synthase: JCM16777_0967.

Ornithine biosynthesis, glutamate => ornithine (module M00028, complete in this genome)
1) L-Glutamate <=> N-Acetyl-L-glutamate. Acetyl-CoA + L-Glutamate <=> CoA + N-Acetyl-L-glutamate (R00259, EC 2.3.1.1). Catalysed by glutamate N-acetyltransferase / amino-acid N-acetyltransferase: JCM16777_0623.
2) N-Acetyl-L-glutamate <=> N-Acetyl-L-glutamate 5-phosphate. ATP + N-Acetyl-L-glutamate <=> ADP + N-Acetyl-L-glutamate 5-phosphate (R02649, EC 2.7.2.8). Catalysed by acetylglutamate kinase: JCM16777_0624.
3) N-Acetyl-L-glutamate 5-phosphate <=> N-Acetyl-L-glutamate 5-semialdehyde. N-Acetyl-L-glutamate 5-semialdehyde + Orthophosphate + NADP+ <=> N-Acetyl-L-glutamate 5-phosphate + NADPH + H+ (R03443, EC 1.2.1.38). Catalysed by N-acetyl-gamma-glutamyl-phosphate reductase: JCM16777_0622.
4) N-Acetyl-L-glutamate 5-semialdehyde <=> N-Acetylornithine. N-Acetylornithine + 2-Oxoglutarate <=> N-Acetyl-L-glutamate 5-semialdehyde + L-Glutamate (R02283, EC 2.6.1.11). Catalysed by acetylornithine/N-succinyldiaminopimelate aminotransferase: JCM16777_0625.
5) N-Acetylornithine <=> L-Ornithine. N-Acetylornithine + L-Glutamate <=> L-Ornithine + N-Acetyl-L-glutamate (R02282, EC 2.3.1.35). Catalysed by glutamate N-acetyltransferase / amino-acid N-acetyltransferase: JCM16777_0623.

Citrate cycle, first carbon oxidation, oxaloacetate => 2-oxoglutarate (module M00010, complete in this genome)
1) Oxaloacetate + Acetyl-CoA <=> Citrate. Citrate + CoA <=> Acetyl-CoA + H2O + Oxaloacetate (R00351, EC 2.3.3.5). Catalysed by 2-methylcitrate synthase: gltA (JCM16777_1232).
2) Citrate <=> Isocitrate. Citrate <=> cis-Aconitate + H2O (R01325, EC 4.2.1.3). Catalysed by aconitate hydratase A / 2-methylisocitrate dehydratase: leuC_2 (JCM16777_1234). Then: Isocitrate <=> cis-Aconitate + H2O (R01900, EC 4.2.1.3). Catalysed by aconitate hydratase A / 2-methylisocitrate dehydratase: leuC_2. Alternatively: Citrate <=> Isocitrate (R01324, EC 4.2.1.3). Catalysed by aconitate hydratase A / 2-methylisocitrate dehydratase: leuC_2.
3) Isocitrate <=> 2-Oxoglutarate. Isocitrate + NAD+ <=> 2-Oxoglutarate + CO2 + NADH + H+ (R00709, EC 1.1.1.41). Catalysed by isocitrate dehydrogenase (NAD+): icd (JCM16777_1233).

Pentose phosphate pathway, non-oxidative phase, fructose-6P => ribose-5P (module M00007, complete in this genome)
1) D-Fructose 6-phosphate + D-Glyceraldehyde 3-phosphate <=> D-Erythrose 4-phosphate + D-Xylulose 5-phosphate (R01067, EC 2.2.1.1). Catalysed by transketolase: JCM16777_1503, JCM16777_1504, JCM16777_1831, tkt (JCM16777_1832).
2) D-Erythrose 4-phosphate + D-Fructose 6-phosphate <=> Sedoheptulose 7-phosphate + D-Glyceraldehyde 3-phosphate. Sedoheptulose 7-phosphate + D-Glyceraldehyde 3-phosphate <=> D-Erythrose 4-phosphate + D-Fructose 6-phosphate (R08575, EC 2.2.1.2). Catalysed by transaldolase: JCM16777_2088.
3) Sedoheptulose 7-phosphate + D-Glyceraldehyde 3-phosphate <=> D-Ribose 5-phosphate + D-Xylulose 5-phosphate (R01641, EC 2.2.1.1). Catalysed by transketolase: JCM16777_1503, JCM16777_1504, JCM16777_1831, tkt.
4) D-Xylulose 5-phosphate <=> D-Ribulose 5-phosphate. D-Ribulose 5-phosphate <=> D-Xylulose 5-phosphate (R01529, EC 5.1.3.1). Catalysed by ribulose-phosphate 3-epimerase: JCM16777_0291.
5) D-Ribulose 5-phosphate <=> D-Ribose 5-phosphate. D-Ribose 5-phosphate <=> D-Ribulose 5-phosphate (R01056, EC 5.3.1.6). Catalysed by ribose 5-phosphate isomerase B: JCM16777_0803, rpiB2 (JCM16777_1209).

Coenzyme A biosynthesis, pantothenate => CoA (module M00120, complete in this genome)
1) Pantothenate <=> D-4'-Phosphopantothenate. ATP + Pantothenate <=> ADP + D-4'-Phosphopantothenate (R03018, EC 2.7.1.33). Catalysed by type III pantothenate kinase: JCM16777_0911.
2) D-4'-Phosphopantothenate <=> (R)-4'-Phosphopantothenoyl-L-cysteine. CTP + D-4'-Phosphopantothenate + L-Cysteine <=> CMP + Diphosphate + (R)-4'-Phosphopantothenoyl-L-cysteine (R04231, EC 6.3.2.5). Catalysed by phosphopantothenoylcysteine decarboxylase / phosphopantothenate---cysteine ligase: JCM16777_1774.
3) (R)-4'-Phosphopantothenoyl-L-cysteine <=> Pantetheine 4'-phosphate. (R)-4'-Phosphopantothenoyl-L-cysteine <=> Pantetheine 4'-phosphate + CO2 (R03269, EC 4.1.1.36). Catalysed by phosphopantothenoylcysteine decarboxylase / phosphopantothenate---cysteine ligase: JCM16777_1774.
4) Pantetheine 4'-phosphate <=> Dephospho-CoA. ATP + Pantetheine 4'-phosphate <=> Diphosphate + Dephospho-CoA (R03035, EC 2.7.7.3). Catalysed by pantetheine-phosphate adenylyltransferase: coaD (JCM16777_1115).
5) Dephospho-CoA <=> CoA. ATP + Dephospho-CoA <=> ADP + CoA (R00130, EC 2.7.1.24). Catalysed by dephospho-CoA kinase: coaE (JCM16777_1529).

Polyamine biosynthesis, arginine => agmatine => putrescine => spermidine (module M00133, complete in this genome)
1) L-Arginine <=> Agmatine. L-Arginine <=> Agmatine + CO2 (R00566, EC 4.1.1.19). Catalysed by arginine decarboxylase: speA (JCM16777_1715).
2) Agmatine <=> Putrescine. Agmatine + H2O <=> Putrescine + Urea (R01157, EC 3.5.3.11). Catalysed by agmatinase: speB (JCM16777_1712).
3) New starting compound: S-Adenosyl-L-methionine <=> S-Adenosylmethioninamine. S-Adenosyl-L-methionine + H+ <=> S-Adenosylmethioninamine + CO2 (R00178, EC 4.1.1.50). Catalysed by S-adenosylmethionine decarboxylase: speD (JCM16777_1716).
